Biosynthesis of secondary metabolites - Metamycoplasma salivarium
KEGG pathway msai01110
Organism: Metamycoplasma salivarium (Prokaryotes > Bacteria > Mycoplasmatota > Metamycoplasma)
Derived from the reference map by orthology, which does not show that the pathway is active here.
Class: Pathway map

Reactions:
  Glycine <=> L-Serine. 5,10-Methylenetetrahydrofolate + Glycine + H2O <=> Tetrahydrofolate + L-Serine (R00945, EC 2.1.2.1). Catalysed by glycine hydroxymethyltransferase: glyA_2 (NCTC10113_01352).
  5-Amino-6-(5'-phospho-D-ribitylamino)uracil <=> 5-Amino-6-(1-D-ribitylamino)uracil. 5-Amino-6-(5'-phospho-D-ribitylamino)uracil + H2O <=> 5-Amino-6-(1-D-ribitylamino)uracil + Orthophosphate (R07280, EC 3.1.3.104). Catalysed by 5-amino-6-(5-phospho-D-ribitylamino)uracil phosphatase: ywpJ (NCTC10113_00979).
  Riboflavin <=> FMN. ATP + Riboflavin <=> ADP + FMN (R00549, EC 2.7.1.26). Catalysed by riboflavin kinase / FMN adenylyltransferase: ribF_3 (NCTC10113_01111).
  FMN <=> FAD. ATP + FMN <=> Diphosphate + FAD (R00161, EC 2.7.7.2). Catalysed by riboflavin kinase / FMN adenylyltransferase: ribF_3.
  Anthraniloyl-CoA <=> 2-Methylquinolin-4-ol. Anthraniloyl-CoA + 2 Malonyl-CoA <=> 2-Methylquinolin-4-ol + 3 CO2 + 3 CoA (R12049, EC 2.3.1.-). Catalysed by acyl carrier protein: acpP (NCTC10113_01021).
  L-Methionine <=> S-Adenosyl-L-methionine. Orthophosphate + Diphosphate + S-Adenosyl-L-methionine <=> ATP + L-Methionine + H2O (R00177, EC 2.5.1.6). Catalysed by S-adenosylmethionine synthetase: metK_2 (NCTC10113_01544).
  Carbamoyl phosphate <=> L-Citrulline. Carbamoyl phosphate + L-Ornithine <=> Orthophosphate + L-Citrulline (R01398, EC 2.1.3.3). Catalysed by ornithine carbamoyltransferase: pyrB_2 (NCTC10113_01255).
  Pyruvate <=> Phosphoenolpyruvate. ATP + Pyruvate <=> ADP + Phosphoenolpyruvate (R00200, EC 2.7.1.40). Catalysed by pyruvate kinase: pyk_2 (NCTC10113_01237).
  3-Phospho-D-glycerate <=> 3-Phospho-D-glyceroyl phosphate. ATP + 3-Phospho-D-glycerate <=> ADP + 3-Phospho-D-glyceroyl phosphate (R01512, EC 2.7.2.3). Catalysed by phosphoglycerate kinase: pgk_2 (NCTC10113_01156).
  2-Phospho-D-glycerate <=> Phosphoenolpyruvate. 2-Phospho-D-glycerate <=> Phosphoenolpyruvate + H2O (R00658, EC 4.2.1.11). Catalysed by enolase 1/2/3: eno_2 (NCTC10113_01201).
  2-Phospho-D-glycerate <=> 3-Phospho-D-glycerate (R01518, EC 5.4.2.12). Catalysed by 2,3-bisphosphoglycerate-independent phosphoglycerate mutase: pgm_2 (NCTC10113_01223).
  Ammonia <=> Carbamoyl phosphate. ATP + Ammonia + HCO3- <=> ADP + Carbamoyl phosphate + H2O (R00150, EC 2.7.2.2). Catalysed by carbamate kinase: arcC (NCTC10113_01254).
  Phosphatidate <=> CDP-diacylglycerol. CTP + Phosphatidate <=> Diphosphate + CDP-diacylglycerol (R01799, EC 2.7.7.41). Catalysed by phosphatidate cytidylyltransferase: cdsA_2 (NCTC10113_01349).
  Phosphatidate <=> 1-Acyl-sn-glycerol 3-phosphate. Phosphatidate + CoA <=> 1-Acyl-sn-glycerol 3-phosphate + Acyl-CoA (R02241, EC 2.3.1.51). Catalysed by 1-acyl-sn-glycerol-3-phosphate acyltransferase: plsC_2 (NCTC10113_01265).
  1,2-Diacyl-sn-glycerol <=> Phosphatidate. ATP + 1,2-Diacyl-sn-glycerol <=> ADP + Phosphatidate (R02240, EC 2.7.1.107). Catalysed by diacylglycerol kinase (ATP): ytlR (NCTC10113_01583).
  sn-Glycerol 3-phosphate <=> Glycerone phosphate. sn-Glycerol 3-phosphate + NAD+ <=> Glycerone phosphate + NADH + H+ (R00842, EC 1.1.1.94). Catalysed by glycerol-3-phosphate dehydrogenase (NAD(P)+): gpsA_2 (NCTC10113_01081).
  sn-Glycerol 3-phosphate <=> Glycerone phosphate. sn-Glycerol 3-phosphate + NADP+ <=> Glycerone phosphate + NADPH + H+ (R00844, EC 1.1.1.94). Catalysed by glycerol-3-phosphate dehydrogenase (NAD(P)+): gpsA_2.
  sn-Glycerol 3-phosphate <=> 1-Acyl-sn-glycerol 3-phosphate. Acyl phosphate + sn-Glycerol 3-phosphate <=> 1-Acyl-sn-glycerol 3-phosphate + Orthophosphate (R12241, EC 2.3.1.275). Catalysed by acyl phosphate:glycerol-3-phosphate acyltransferase: plsY_2 (NCTC10113_01407).
  D-Ribulose 5-phosphate <=> D-Xylulose 5-phosphate (R01529, EC 5.1.3.1). Catalysed by ribulose-phosphate 3-epimerase: rpe_2 (NCTC10113_01393).
  D-Fructose 1,6-bisphosphate <=> Glycerone phosphate + D-Glyceraldehyde 3-phosphate (R01068, EC 4.1.2.13). Catalysed by fructose-bisphosphate aldolase, class II: fba_2 (NCTC10113_01279).
  D-Glyceraldehyde 3-phosphate <=> Glycerone phosphate (R01015, EC 5.3.1.1). Catalysed by triosephosphate isomerase (TIM): tpiA_2 (NCTC10113_00977).
  D-Glyceraldehyde 3-phosphate <=> 3-Phospho-D-glyceroyl phosphate. D-Glyceraldehyde 3-phosphate + Orthophosphate + NAD+ <=> 3-Phospho-D-glyceroyl phosphate + NADH + H+ (R01061, EC 1.2.1.12). Catalysed by glyceraldehyde 3-phosphate dehydrogenase (phosphorylating): gap_2 (NCTC10113_01497).
  D-Glyceraldehyde 3-phosphate + D-Fructose 6-phosphate <=> D-Erythrose 4-phosphate + D-Xylulose 5-phosphate. D-Fructose 6-phosphate + D-Glyceraldehyde 3-phosphate <=> D-Erythrose 4-phosphate + D-Xylulose 5-phosphate (R01067, EC 2.2.1.1). Catalysed by transketolase: tkt_2 (NCTC10113_01015).
  D-Glyceraldehyde 3-phosphate + Sedoheptulose 7-phosphate <=> D-Xylulose 5-phosphate + D-Ribose 5-phosphate. Sedoheptulose 7-phosphate + D-Glyceraldehyde 3-phosphate <=> D-Ribose 5-phosphate + D-Xylulose 5-phosphate (R01641, EC 2.2.1.1). Catalysed by transketolase: tkt_2.
  D-Ribose 5-phosphate <=> 5-Phospho-alpha-D-ribose 1-diphosphate. ATP + D-Ribose 5-phosphate <=> AMP + 5-Phospho-alpha-D-ribose 1-diphosphate (R01049, EC 2.7.6.1). Catalysed by ribose-phosphate pyrophosphokinase: prs_2 (NCTC10113_01221).
  D-Ribose 5-phosphate <=> D-Ribulose 5-phosphate (R01056, EC 5.3.1.6). Catalysed by ribose 5-phosphate isomerase B: rpiB_2 (NCTC10113_01312).
  L-Arginine <=> L-Citrulline. L-Arginine + H2O <=> L-Citrulline + Ammonia (R00552, EC 3.5.3.6). Catalysed by arginine deiminase: arcA (NCTC10113_01281).
  alpha-D-Glucose 6-phosphate <=> beta-D-Glucose 6-phosphate (R02739, EC 5.3.1.9). Catalysed by glucose-6-phosphate isomerase: pgi_2 (NCTC10113_01401).
  alpha-D-Glucose 6-phosphate <=> beta-D-Fructose 6-phosphate (R02740, EC 5.3.1.9). Catalysed by glucose-6-phosphate isomerase: pgi_2.
  alpha-D-Glucose 6-phosphate <=> D-Fructose 6-phosphate (R13199, EC 5.3.1.9). Catalysed by glucose-6-phosphate isomerase: pgi_2.
  D-Glucose 6-phosphate <=> D-Fructose 6-phosphate (R00771, EC 5.3.1.9). Catalysed by glucose-6-phosphate isomerase: pgi_2.
  Aminofructose 6-phosphate <=> Iminoerythrose 4-phosphate. Aminofructose 6-phosphate + D-Ribose 5-phosphate <=> Iminoerythrose 4-phosphate + Sedoheptulose 7-phosphate (R06590, EC 2.2.1.1). Catalysed by transketolase: tkt_2.
  AMP <=> ADP. ATP + AMP <=> 2 ADP (R00127, EC 2.7.4.3). Catalysed by adenylate kinase: adk_2 (NCTC10113_00961).
  Xanthosine 5'-phosphate <=> Xanthine. Xanthosine 5'-phosphate + Diphosphate <=> Xanthine + 5-Phospho-alpha-D-ribose 1-diphosphate (R02142, EC 2.4.2.8). Catalysed by hypoxanthine phosphoribosyltransferase: hpt_2 (NCTC10113_01031).
  Xanthosine <=> Xanthine. Xanthosine + Orthophosphate <=> Xanthine + alpha-D-Ribose 1-phosphate (R02297, EC 2.4.2.1). Catalysed by purine-nucleoside phosphorylase: deoD_2 (NCTC10113_00983).
  L-Asparagine <=> L-Aspartate. ATP + L-Aspartate + Ammonia <=> AMP + Diphosphate + L-Asparagine (R00483, EC 6.3.1.1). Catalysed by aspartate--ammonia ligase: asnA_2 (NCTC10113_01545).
  (S)-Lactate <=> Pyruvate. (S)-Lactate + NAD+ <=> Pyruvate + NADH + H+ (R00703, EC 1.1.1.27). Catalysed by L-lactate dehydrogenase: ldh_2 (NCTC10113_01402).
  Apo-[acyl-carrier protein] <=> Acyl-carrier protein. CoA + Apo-[acyl-carrier protein] <=> Adenosine 3',5'-bisphosphate + Acyl-carrier protein (R01625, EC 2.7.8.7). Catalysed by holo-[acyl-carrier protein] synthase: acpS_2 (NCTC10113_01266).
  Sucrose <=> D-Fructose. Sucrose + H2O <=> D-Fructose + D-Glucose (R00801, EC 3.2.1.20). Catalysed by alpha-glucosidase: malL_2 (NCTC10113_01107).

Other genes on the map:
  plsX_2 (NCTC10113_01355): phosphate acyltransferase [K03621; EC 2.3.1.274]
